One subsystem of 645462.3 (emmamglass/PATHGENN), a genome-scale metabolic model of Clostridioides difficile CD196: 8 reactions and 8 genes.
The model file names no subsystems; reactions are grouped by the subsystem or pathway that their identifiers have in BiGG, VMH, KEGG or MetaCyc, so a group may be only a fragment of its pathway.
Identifiers like cdf:CD630_08900 are KEGG genes, often of other species, which seem to stand in for this genome's matching genes.

1. S-adenosylmethioninamine:cadaverine 3-aminopropyltransferase, EC 2.5.1.16
   Cadaverine + S-Adenosylmethioninamine ⇌ Aminopropylcadaverine + H+ + 5-Methylthioadenosine  (cytosol)
   Genes: cdf:CD630_08900

2. (5-Glutamyl)-peptide:amino-acid 5-glutamyltransferase, EC 2.3.2.2
   R-S-Glutathione + H2O ⇌ R-S-Cysteinylglycine + L-Glutamate  (cytosol)
   Genes: cdf:CD630_15340

3. Glutathione Gamma-Glutamylaminopeptidase, EC 2.3.2.2, 3.4.19.13
   H2O + GSH ⇌ L-Glutamate + Cys-Gly  (cytosol)
   Genes: cdf:CD630_15340

4. L-cysteinylglycine dipeptidase, EC 3.4.11.1, 3.4.11.2, 3.4.11.23
   Cys-Gly + H2O ⇌ Glycine + L-Cysteine  (cytosol)
   Genes: cdf:CD630_07080 or fla:SY85_08705 or ise:JBKA6_1364 or cdc:CD196_1162

5. Cytosol Aminopeptidase, EC 3.4.11.1, 3.4.11.2, 3.4.11.23
   R-S-Cysteinylglycine + H2O ⇌ R-S-Alanine + Glycine  (cytosol)
   Genes: cdf:CD630_07080 or fla:SY85_08705 or ise:JBKA6_1364 or cdc:CD196_1162

6. Glutathione:L-Amino-Acid 5-Glutamyltransferase, EC 2.3.2.2
   L-Amino acid + GSH ⇌ (5-L-Glutamyl)-L-amino acid + Cys-Gly  (cytosol)
   Genes: cdf:CD630_15340

7. GLUTATHIONE PEROXIDASE 6, EC 1.11.1.9
   H2O2 + 2 GSH → 2 H2O + Oxidized glutathione  (cytosol)
   Genes: hyh:D3Y59_01250

8. Glutathione Reductase (Nadph), EC 1.6.4.2, 1.8.1.7
   NADPH + H+ + Oxidized glutathione ⇌ NADP + 2 GSH  (cytosol)
   Genes: llm:llmg_2331

Subsystem: Glutathione metabolism